Glycine, serine and threonine metabolism in Homo sapiens
Subsystem of workspace (SysBioChalmers/LiverCellMetabolismSimulation), a genome-scale metabolic model of Homo sapiens. It holds 59 reactions and 61 genes.

1. HMR_0457, EC 2.7.1.31
   ATP + glycerate => 3-phospho-D-glycerate + ADP  (cytosol)
   Genes: GLYCTK

2. HMR_3839, EC 1.1.1.95
   3-phospho-D-glycerate + NAD+ <=> 3-phosphonooxypyruvate + H+ + NADH  (cytosol)
   Genes: PHGDH or UBAC2

3. HMR_3841, EC 2.6.1.52
   3-phosphonooxypyruvate + glutamate <=> 3-phosphoserine + AKG  (cytosol)
   Genes: PSAT1

4. HMR_3843, EC 3.1.3.3
   3-phosphoserine + H2O => Pi + serine  (cytosol)
   Genes: VPS29 or PSPH or PSPHP1

5. HMR_3845, EC 2.1.2.1
   serine + THF <=> 5,10-methylene-THF + glycine + H2O  (cytosol)
   Genes: SHMT1

6. HMR_3901, EC 2.1.1.20
   glycine + SAM => SAH + sarcosine  (cytosol)
   Genes: GNMT

7. N, N-Dimethylglycine:Electron-Transfer Flavoprotein Oxidoreductase (Demethylating) (HMR_4700), EC 1.5.8.4
   formaldehyde + H+ + NADPH + sarcosine <=> dimethylglycine + H2O + NADP+  (cytosol)
   Genes: PDPR or DMGDH

8. HMR_4582, EC 2.1.4.1
   arginine + glycine <=> guanidinoacetate + ornithine  (cytosol)
   Genes: GATM

9. HMR_3883, EC 4.3.1.17, 4.3.1.19
   serine => NH3 + pyruvate  (cytosol)
   Genes: SDS or SDSL or SRR

10. HMR_4198, EC 2.6.1.51
   pyruvate + serine => alanine + hydroxypyruvate  (cytosol)
   Genes: AGXT

11. HMR_4199, EC 3.5.1.14
   H2O + N-acetyl-L-alanine <=> acetate + alanine  (cytosol)
   Genes: ABHD14A-ACY1 or ACY1

12. HMR_4937, EC 2.3.2.2
   alanine + GSH <=> cys-gly + gamma-L-glutamyl-L-alanine  (cytosol)
   Genes: GGT5 or GGT1 or GGTLC2 or GGT7 or ENSG00000133475 or GGT6 or ENSG00000183038

13. HMR_4466, EC 5.3.1.22
   hydroxypyruvate => 2-hydroxy-3-oxopropanoate  (cytosol)
   Genes: HYI

14. HMR_4200, EC 4.3.1.17, 4.3.1.19
   serine => dehydroalanine + H2O  (cytosol)
   Genes: SDS or SDSL or SRR

15. HMR_3974, EC 4.3.1.17, 4.3.1.19
   dehydroalanine + H2O => NH3 + pyruvate  (cytosol)
   Genes: SDS or SDSL or SRR

16. HMR_0460, EC 2.7.1.31
   ATP + glycerate => 3-phospho-D-glycerate + ADP  (mitochondrion)
   Genes: GLYCTK

17. HMR_3750, EC 2.3.1.13
   CoA + isobutyrylglycine <=> glycine + isobutyryl-CoA  (mitochondrion)
   Genes: GLYAT or GLYATL2 or GLYATL1

18. HMR_3771, EC 2.3.1.13
   CoA + isovalerylglycine <=> glycine + isovaleryl-CoA  (mitochondrion)
   Genes: GLYAT or GLYATL2 or GLYATL1

19. HMR_3772, EC 2.3.1.13
   3-methylcrotonoylglycine + CoA <=> 3-methylcrotonyl-CoA + glycine  (mitochondrion)
   Genes: GLYAT or GLYATL2 or GLYATL1

20. HMR_3770, EC 1.3.8.5
   3-methylcrotonyl-CoA + FADH2 <=> FAD + isovaleryl-CoA  (mitochondrion)
   Genes: ACADSB

21. HMR_3782, EC 2.3.1.13
   2-methylbutyryl-CoA + glycine <=> 2-methylbutyrylglycine + CoA  (mitochondrion)
   Genes: GLYAT or GLYATL2 or GLYATL1

22. HMR_3847, EC 2.3.1.29
   CoA + L-2-amino-3-oxobutanoic acid <=> acetyl-CoA + glycine  (mitochondrion)
   Genes: GCAT

23. HMR_3794, EC 2.3.1.1
   CoA + N-acetyl-L-alanine <=> acetyl-CoA + alanine  (mitochondrion)
   Genes: NAGS

24. HMR_4788, EC 2.6.1.44
   alanine + glyoxalate => glycine + pyruvate  (mitochondrion)
   Genes: AGXT2 or AGXT

25. HMR_3939, EC 2.3.1.37
   2-amino-3-oxoadipate + CoA <=> glycine + succinyl-CoA  (mitochondrion)
   Genes: ALAS1 or ALAS2 or CPNE7

26. HMR_4742, EC 2.3.1.37
   glycine + succinyl-CoA => 5-aminolevulinate + CO2 + CoA  (mitochondrion)
   Genes: ALAS1 or ALAS2 or CPNE7

27. HMR_4792, EC 2.1.2.1
   5,10-methylene-THF + glycine + H2O <=> serine + THF  (mitochondrion)
   Genes: SHMT2

28. HMR_8434, EC 1.8.1.4, 2.1.2.10
   S-aminomethyldihydrolipoamide + THF => 5,10-methylene-THF + dihydrolipoamide + NH3  (mitochondrion)
   Genes: DLD or GCSH or AMT or GLDC

29. HMR_6409, EC 1.8.1.4, 2.1.2.10
   H+ + lipoamide + NADH <=> dihydrolipoamide + NAD+  (mitochondrion)
   Genes: DLD or GCSH or AMT or GLDC

30. HMR_8436, EC 1.8.1.4, 2.1.2.10
   S-aminomethyldihydrolipoylprotein + THF => 5,10-methylene-THF + dihydrolipoylprotein + NH3  (mitochondrion)
   Genes: DLD or GCSH or AMT or GLDC

31. HMR_8437, EC 1.8.1.4, 2.1.2.10
   H+ + lipoylprotein + NADH <=> dihydrolipoylprotein + NAD+  (mitochondrion)
   Genes: DLD or GCSH or AMT or GLDC

32. HMR_8433, EC 1.8.1.4, 2.1.2.10
   glycine + lipoamide => CO2 + S-aminomethyldihydrolipoamide  (mitochondrion)
   Genes: DLD or GCSH or AMT or GLDC

33. HMR_8435, EC 1.4.4.2
   glycine + lipoylprotein => CO2 + S-aminomethyldihydrolipoylprotein  (mitochondrion)
   Genes: DLD or GCSH or AMT or GLDC

34. HMR_3752, EC 1.3.8.5
   FADH2 + methacrylyl-CoA <=> FAD + isobutyryl-CoA  (mitochondrion)
   Genes: ACADSB

35. HMR_3784, EC 1.3.8.5
   2-methylbutyryl-CoA + FAD <=> FADH2 + tiglyl-CoA  (mitochondrion)
   Genes: ACADSB

36. HMR_3849, EC 1.5.3.1, 1.5.99.1
   H2O + O2 + sarcosine => formaldehyde + glycine + H2O2  (compartment p)
   Genes: SARDH or PIPOX

37. HMR_4789, EC 1.4.3.3
   glycine + H2O + O2 => glyoxalate + H2O2 + NH3  (compartment p)
   Genes: DAO

38. HMR_4791, EC 2.6.1.44
   alanine + glyoxalate => glycine + pyruvate  (compartment p)
   Genes: AGXT

39. HMR_4467, EC 2.6.1.51
   pyruvate + serine => alanine + hydroxypyruvate  (compartment p)
   Genes: AGXT

40. HMR_3852, EC 1.4.3.21
   aminoacetone + H2O + O2 => H2O2 + methylglyoxal + NH3  (cytosol)
   Genes: AOC3

41. HMR_3856, EC 1.1.1.79, 1.1.1.81
   H+ + methylglyoxal + NADH => D-lactaldehyde + NAD+  (cytosol)
   Genes: GRHPR

42. HMR_3860
   L-2-amino-3-oxobutanoic acid => aminoacetone + CO2  (mitochondrion)

43. HMR_4584, EC 2.7.3.2
   ATP + creatine <=> ADP + creatine-phosphate + 2 H+  (cytosol)
   Genes: CKM or CKMT2 or CKB or CKMT1A or CKMT1B

44. HMR_4696, EC 1.1.99.1
   choline + NAD+ => betaine_aldehyde + H+ + NADH  (cytosol)
   Genes: CHDH

45. HMR_4697, EC 1.2.1.8
   betaine_aldehyde + H2O + NAD+ => betaine + 2 H+ + NADH  (cytosol)
   Genes: ALDH7A1 or LOC642502

46. HMR_4699, EC 2.1.1.5
   betaine + homocysteine => dimethylglycine + methionine  (cytosol)
   Genes: BHMT2 or BHMT

47. HMR_4698, EC 1.2.1.8
   betaine_aldehyde + H2O + NADP+ => betaine + 2 H+ + NADPH  (cytosol)
   Genes: ALDH7A1 or LOC642502

48. HMR_8439, EC 1.5.8.4
   dimethylglycine + FAD + H2O => FADH2 + formaldehyde + sarcosine  (mitochondrion)
   Genes: DMGDH

49. HMR_8441, EC 1.1.99.1
   choline + FAD => betaine_aldehyde + FADH2  (mitochondrion)
   Genes: CHDH

50. HMR_8440, EC 1.2.1.8
   betaine_aldehyde + H2O + NAD+ => betaine + 2 H+ + NADH  (mitochondrion)
   Genes: ALDH7A1 or LOC642502

51. HMR_9718, EC 2.7.1.39
   ATP + homoserine => ADP + O-phospho-L-homoserine  (cytosol)

52. HMR_9486, EC 4.2.3.1
   H2O + O-phospho-L-homoserine => Pi + threonine  (cytosol)
   Genes: THNSL1

53. HMR_4284
   threonine => acetaldehyde + glycine  (cytosol)

54. HMR_4348, EC 4.3.1.19
   threonine => 2-oxobutyrate + NH3  (cytosol)
   Genes: SDS or SDSL

55. HMR_8442, EC 1.2.7.2
   2-oxobutyrate + CoA + NAD+ => CO2 + H+ + NADH + propanoyl-CoA  (cytosol)

56. HMR_5392, EC 6.3.2.17
   5 ATP + 5 glutamate + THF => 5 ADP + 5 Pi + THF-hexaglutamate  (cytosol)
   Genes: FPGS

57. HMR_5393, EC 3.4.19.9
   5 H2O + THF-hexaglutamate => 5 glutamate + THF  (cytosol)
   Genes: GGH

58. HMR_7702, EC 1.1.1.79, 1.1.1.81
   glyoxalate + H+ + NADPH <=> glycolate + NADP+  (cytosol)
   Genes: GRHPR

59. HMR_7703, EC 1.1.3.15
   glycolate + O2 => glyoxalate + H2O2  (cytosol)
   Genes: HAO1 or HAO2

Genes: GLYCTK, GLYAT, GLYATL2, GLYATL1, ACADSB, NAGS, PHGDH, UBAC2, PSAT1, VPS29, PSPH, PSPHP1, SHMT1, GCAT, SARDH, PIPOX, AOC3, GRHPR, SDS, SDSL, SRR, GNMT, ALAS1, ALAS2, CPNE7, AGXT, ABHD14A-ACY1, ACY1, HYI, GATM, CKM, CKMT2, CKB, CKMT1A, CKMT1B, CHDH, ALDH7A1, LOC642502, BHMT2, BHMT, PDPR, DMGDH, AGXT2, DAO, SHMT2, GGT5, GGT1, GGTLC2, GGT7, ENSG00000133475, GGT6, ENSG00000183038, FPGS, GGH, DLD, GCSH, AMT, GLDC, HAO1, HAO2, THNSL1